Path2Models BMID000000141053: Alanine, aspartate and glutamate metabolism
Organism: Buchnera aphidicola subsp. Acyrthosiphon pisum (strain TLW03)
7 reactions and 17 genes.
The model assigns no subsystems; reactions are grouped by the KEGG pathway of their KEGG reaction, so a group may be only a fragment of its pathway. Arrows are two-way because the pipeline did not curate directions.

1. N6-(1,2-dicarboxyethyl)AMP AMP-lyase (fumarate-forming), EC 4.3.2.2
   AMP + fumarate(2-) <=> N(6)-(1,2-dicarboxylatoethyl)-AMP(4-)  (intracellular)
   Genes: CWQ_01400 or MetaCyc_BU263_MONOMER
   KEGG R01083

2. IMP:L-aspartate ligase (GDP-forming), EC 6.3.4.4
   H(+) + IMP(2-) + L-aspartate(1-) + GTP <=> 2 H(+) + GDP(2-) + N(6)-(1,2-dicarboxylatoethyl)-AMP(4-) + phosphate  (intracellular)
   Genes: CWQ_03005 or MetaCyc_BU566_MONOMER
   KEGG R01135

3. hydrogen-carbonate:L-glutamine amido-ligase (ADP-forming, carbamate-phosphorylating), EC 6.3.5.5
   H2O + 2 ATP + L-glutamine zwitterion + bicarbonate <=> 2 H(+) + carbamoyl phosphate(2-) + 2 ADP + L-glutamate + phosphate  (intracellular)
   Genes: CWQ_00770 or CWQ_00775 or MetaCyc_BU144_MONOMER or MetaCyc_BU145_MONOMER
   KEGG R00575

4. carbamoyl-phosphate:L-aspartate carbamoyltransferase, EC 2.1.3.2
   H(+) + N-carbamoyl-L-aspartate(2-) + phosphate <=> carbamoyl phosphate(2-) + L-aspartate(1-)  (intracellular)
   Genes: CWQ_01995 or CWQ_02000 or MetaCyc_BU369_MONOMER or MetaCyc_BU370_MONOMER
   KEGG R01397

5. L-Citrulline:L-aspartate ligase (AMP-forming), EC 6.3.4.5
   H(+) + diphosphate(3-) + AMP + (N(omega)-L-arginino)succinate(1-) <=> L-citrulline zwitterion + ATP + L-aspartate(1-)  (intracellular)
   Genes: CWQ_00250 or MetaCyc_BU050_MONOMER
   KEGG R01954

6. L-glutamine:D-fructose-6-phosphate isomerase (deaminating), EC 2.6.1.16
   L-glutamine zwitterion + beta-D-fructofuranose 6-phosphate(2-) <=> 2-ammonio-2-deoxy-D-glucopyranose 6-phosphate(1-) + L-glutamate  (intracellular)
   Genes: MetaCyc_BU026_MONOMER
   KEGG R00768

7. 2-(Nomega-L-arginino)succinate arginine-lyase (fumarate-forming), EC 4.3.2.1
   L-argininium(1+) + fumarate(2-) <=> (N(omega)-L-arginino)succinate(1-)  (intracellular)
   Genes: CWQ_00255 or MetaCyc_BU051_MONOMER
   KEGG R01086

Genes: CWQ_01400, MetaCyc_BU263_MONOMER, CWQ_03005, MetaCyc_BU566_MONOMER, CWQ_00770, CWQ_00775, MetaCyc_BU144_MONOMER, MetaCyc_BU145_MONOMER, CWQ_01995, CWQ_02000, MetaCyc_BU369_MONOMER, MetaCyc_BU370_MONOMER, CWQ_00250, MetaCyc_BU050_MONOMER, CWQ_00255, MetaCyc_BU051_MONOMER, MetaCyc_BU026_MONOMER